Glycerolipid metabolism in Metamycoplasma hominis ATCC 27545
Subsystem of 1267000.5 (emmamglass/Bacterial_Pathogens_GENRE_Database), a genome-scale metabolic model of Metamycoplasma hominis ATCC 27545. It holds 3 reactions and 6 genes.
The model file names no subsystems; reactions are grouped by the subsystem or pathway that their identifiers have in BiGG, VMH, KEGG or MetaCyc, so a group may be only a fragment of its pathway.
Identifiers like apr:Apre_0330 are KEGG genes, often of other species, which seem to stand in for this genome's matching genes.

1. ATP:1,2-diacylglycerol 3-phosphotransferase, EC 2.7.1.107
   1,2-Diacyl-sn-glycerol + ATP <-> 1,2-diacyl-sn-glycerol 3-phosphate + ADP + H+  (cytosol)
   Genes: apr:Apre_0330 or mphc:DMC14_000040

2. Acyl-Coa:1-Acyl-Sn-Glycerol-3-Phosphate 2-O-Acyltransferase, EC 2.3.1.51
   CoA + 2 H+ + 1,2-diacyl-sn-glycerol 3-phosphate <-> 1-Acyl-sn-glycerol 3-phosphate + Acyl-CoA  (cytosol)
   Genes: mhom:MLBD4_00195

3. acyl-CoA:sn-glycerol-3-phosphate 1-O-acyltransferase, EC 2.3.1.15
   H+ + Glycerol-3-phosphate + Acyl-CoA <-> CoA + 1-Acyl-sn-glycerol 3-phosphate  (cytosol)
   Genes: nba:CUN60_11540 or mhom:MLBD4_02550 or mhom:MLBD4_02785